NT5008 (franciscozorrilla/melanie_screen_GEMs): Tyrosine, Tryptophan, and Phenylalanine Metabolism
Organism: an organism or community that the file does not name
16 reactions and 19 genes.
The model file names no subsystems; reactions are grouped by the subsystem or pathway that their identifiers have in BiGG, VMH, KEGG or MetaCyc, so a group may be only a fragment of its pathway.

- D-Erythrose 4-phosphate + H2O + Phosphoenolpyruvate -> 2-Dehydro-3-deoxy-D-arabino-heptonate 7-phosphate + Phosphate in the cytosol. 3-deoxy-D-arabino-heptulosonate 7-phosphate synthetase (EC 2.5.1.54), encoded by NZ_AAXG02000028_1_42.
- 2-Dehydro-3-deoxy-D-arabino-heptonate 7-phosphate -> 3-Dehydroquinate + Phosphate in the cytosol. 3-dehydroquinate synthase (EC 4.2.3.4), encoded by NZ_AAXG02000028_1_43.
- 3-Dehydroquinate -> 3-Dehydroshikimate + H2O in the cytosol. 3-dehydroquinate dehydratase, irreversible (EC 4.2.1.10), encoded by NZ_AAXG02000028_1_48.
- 3-Dehydroshikimate + H+ + NADPH <-> NADP+ + Shikimate in the cytosol. Shikimate dehydrogenase (EC 1.1.1.282), encoded by NZ_AAXG02000028_1_49.
- ATP + Shikimate -> ADP + H+ + Shikimate 5-phosphate in the cytosol. Shikimate kinase (EC 2.7.1.71), encoded by NZ_AAXG02000004_1_93 or NZ_AAXG02000028_1_47.
- Phosphoenolpyruvate + Shikimate 5-phosphate <-> 5-O-(1-Carboxyvinyl)-3-phosphoshikimate + Phosphate in the cytosol. 3-phosphoshikimate 1-carboxyvinyltransferase (EC 2.5.1.19), encoded by NZ_AAXG02000028_1_44.
- 5-O-(1-Carboxyvinyl)-3-phosphoshikimate -> Chorismate + Phosphate in the cytosol. Chorismate synthase (EC 4.2.3.5), encoded by NZ_AAXG02000028_1_45.
- Chorismate -> Prephenate in the cytosol. Chorismate mutase (EC 5.4.99.5), encoded by NZ_AAXG02000028_1_42 or NZ_AAXG02000028_1_46 or NZ_AAXG02000045_1_55.
- NAD+ + Prephenate -> 3-(4-Hydroxyphenyl)pyruvate + CO2 + NADH in the cytosol. Prephenate dehydrogenase (EC 1.3.1.12), encoded by NZ_AAXG02000019_1_28.
- 3-(4-Hydroxyphenyl)pyruvate + CoA + Ferredoxin (oxidized form 4:2) <-> CO2 + H+ + 4 Hydroxyphenylacetyl CoA C29H42N7O18P3S + Ferredoxin (reduced form 4:2) in the cytosol. Indolepyruvate ferredoxin oxidoreductase (hydroxyphenylpyvurate), encoded by NZ_AAXG02000055_1_28 and NZ_AAXG02000055_1_29.
- CoA + Phenylpyruvate + Ferredoxin (oxidized form 4:2) <-> CO2 + H+ + Phenylacetyl-CoA + Ferredoxin (reduced form 4:2) in the cytosol. Indolepyruvate ferredoxin oxidoreductase (phenylpyvurate), encoded by NZ_AAXG02000055_1_28 and NZ_AAXG02000055_1_29.
- CoA + Indolepyruvate + Ferredoxin (oxidized form 4:2) <-> CO2 + H+ + Ferredoxin (reduced form 4:2) + S-2-(indol-3-yl)acetyl-CoA in the cytosol. Indolepyruvate ferredoxin oxidoreductase, encoded by NZ_AAXG02000055_1_28 and NZ_AAXG02000055_1_29.
- 2-Oxoglutarate + L-Tyrosine <-> 3-(4-Hydroxyphenyl)pyruvate + L-Glutamate in the cytosol. Tyrosine transaminase (EC 2.6.1.1, 2.6.1.5, 2.6.1.57), encoded by NZ_AAXG02000012_1_109 or NZ_AAXG02000032_1_225 or NZ_AAXG02000032_1_278 or NZ_AAXG02000055_1_25.
- 2-Oxoglutarate + L-Phenylalanine <-> L-Glutamate + Phenylpyruvate in the cytosol. Phenylalanine transaminase (EC 2.6.1.9), encoded by NZ_AAXG02000005_1_85 or NZ_AAXG02000012_1_109 or NZ_AAXG02000032_1_225 or NZ_AAXG02000032_1_278 or NZ_AAXG02000055_1_25.
- H+ + Prephenate -> CO2 + H2O + Phenylpyruvate in the cytosol. Prephenate dehydratase (EC 4.2.1.91), encoded by NZ_AAXG02000028_1_46.
- Indole + L-Serine -> H2O + L-Tryptophan in the cytosol. Tryptophan synthase (indole) (EC 4.2.1.20), encoded by NZ_AAXG02000032_1_224.